One subsystem of 401472.3 (emmamglass/ProbioticsAndWomensHealth), a genome-scale metabolic model of Corynebacterium ureicelerivorans: 6 reactions and 19 genes.
The model file names no subsystems; reactions are grouped by the subsystem or pathway that their identifiers have in BiGG, VMH, KEGG or MetaCyc, so a group may be only a fragment of its pathway.
The model names genes by KEGG entries, such as msal:DSM43276_02439. These are probably homologs, not this organism's own genes.

- Selenite + 3 NADPH + 4 H+ <=> Selenide + 3 H2O + 3 NADP in the cytosol. Hydrogen selenide:NADP+ oxidoreductase (EC 1.8.1.-, 1.8.1.9), encoded by msal:DSM43276_02439 or mkn:MKAN_00030 or ctm:Cabther_A1721 or cuv:CUREI_11370 or nad:NCTC11293_04798 or goc:CXX93_12790 or ffa:FFWV33_10370.
- Methylselenic acid + 2 NADPH + 3 H+ <=> Methaneselenol + 2 H2O + 2 NADP in the cytosol. methaneselenol:NADP+ oxidoreductase (EC 1.8.1.9), encoded by msal:DSM43276_02439 or mkn:MKAN_00030 or ctm:Cabther_A1721 or cuv:CUREI_11370 or nad:NCTC11293_04798 or goc:CXX93_12790 or ffa:FFWV33_10370.
- Selenate + ATP <=> PPi + Adenylylselenate in the cytosol. ATP:selenate adenylyltransferase (EC 2.7.7.4), encoded by bbt:BBta_6984 or brk:CWS35_01960 or cuv:CUREI_10185 or alus:STSP2_00020 or pht:BLM14_12880 or rpc:RPC_4017 or xau:Xaut_1400 or cuv:CUREI_10180.
- O-Phosphorylhomoserine + Selenocysteine <=> Selenocystathionine + Phosphate in the cytosol. O-phosphorylhomoserine phosphate-lyase (adding selenocysteine) (EC 2.5.1.48), encoded by cuv:CUREI_09015.
- H2O + Selenocystathionine <=> NH3 + Pyruvate + Selenohomocysteine in the cytosol. Selenocystathionine L-homocysteine-lyase (deaminating) (EC 4.4.1.8), encoded by cuv:CUREI_08685.
- 5-Methyltetrahydropteroyltri-L-glutamate + Selenohomocysteine <=> Tetrahydropteroyltri-L-glutamate + Selenomethionine in the cytosol. 5-methyltetrahydropteroyltri-L-glutamate:L-selenohomocysteine Se-methyltransferase (EC 2.1.1.13, 2.1.1.14), encoded by daa:AKL17_2636 or cuv:CUREI_00140.

Genes: msal:DSM43276_02439, mkn:MKAN_00030, ctm:Cabther_A1721, cuv:CUREI_11370, nad:NCTC11293_04798, goc:CXX93_12790, ffa:FFWV33_10370, bbt:BBta_6984, brk:CWS35_01960, cuv:CUREI_10185, alus:STSP2_00020, pht:BLM14_12880, rpc:RPC_4017, xau:Xaut_1400, cuv:CUREI_10180, daa:AKL17_2636, cuv:CUREI_00140, cuv:CUREI_09015, cuv:CUREI_08685

Subsystem: Selenocompound metabolism